Phenylalanine metabolism in Lactiplantibacillus plantarum
Subsystem of Lactobacillus plantarum strain Lp1612 (Tjmoutinho/Lactobacillus), a genome-scale metabolic model of Lactiplantibacillus plantarum. It holds 3 reactions and 4 genes.
The model file names no subsystems; reactions are grouped by the subsystem or pathway that their identifiers have in BiGG, VMH, KEGG or MetaCyc, so a group may be only a fragment of its pathway.

reaction | equation | compartment | EC | gene rule | PMID
rxn01843_c: 2-phenylacetamide amidohydrolase | H2O + H+ + 2-Phenylacetamide ⇌ NH3 + PACT | cytosol | 3.5.1.4 | 1590_._181_._peg_._92 | -
rxn00171_c: acetaldehyde:NAD+ oxidoreductase (CoA-acetylating) | NAD + CoA + Acetaldehyde ⇌ NADH + Acetyl-CoA + H+ | cytosol | 1.2.1.10 | 1590_._181_._peg_._183 or 1590_._181_._peg_._496 | -
rxn00493_c: L-Phenylalanine:2-oxoglutarate aminotransferase | 2-Oxoglutarate + L-Phenylalanine ⇌ L-Glutamate + Phenylpyruvate | cytosol | 2.6.1.1, 2.6.1.5, 2.6.1.57 | 1590_._181_._peg_._2155 | -

Genes: 1590_._181_._peg_._92, 1590_._181_._peg_._183, 1590_._181_._peg_._496, 1590_._181_._peg_._2155